Propanoate metabolism in Dyadobacter fermentans DSM 18053
Subsystem of EMBL GEMs Dyadobacter fermentans DSM 18053, a genome-scale metabolic model of Dyadobacter fermentans DSM 18053. It holds 3 reactions and 4 genes.
The model file names no subsystems; reactions are grouped by the subsystem or pathway that their identifiers have in BiGG, VMH, KEGG or MetaCyc, so a group may be only a fragment of its pathway.

1. Acetyl-CoA synthase (propionate), EC 6.2.1.17
   ATP + Coenzyme A + Propionate (n-C3:0) => AMP + Propanoyl-CoA + Diphosphate  (cytosol)
   Genes: WP_015813368.1

2. Propionyl-CoA carboxylase, EC 6.4.1.3
   ATP + Bicarbonate + Propanoyl-CoA => ADP + H+ + (S)-Methylmalonyl-CoA + Phosphate  (cytosol)
   Genes: WP_015812438.1 or (WP_015812438.1 and WP_015812461.1)

3. (S)-Methylmalonate semialdehyde:NAD+ oxidoreductase (CoA-propanoylating), EC 1.2.1.27
   Coenzyme A + Nicotinamide adenine dinucleotide + (S)-Methylmalonate semialdehyde => CO2 + Nicotinamide adenine dinucleotide - reduced + Propanoyl-CoA  (cytosol)
   Genes: WP_015815128.1

Genes: WP_015813368.1, WP_015815128.1, WP_015812438.1, WP_015812461.1